One subsystem of AGORA2 Enterococcus faecalis ERV41, a genome-scale metabolic model of Enterococcus faecalis ERV41, version 2.01: 10 reactions and 18 genes.

1. 2-dehydro-3-deoxy-6-phosphogalactonate aldolase, EC 4.1.2.21
   2-Dehydro-3-deoxy-D-galactonate 6-phosphate <=> Glyceraldehyde 3-phosphate + Pyruvate  (cytosol)
   Genes: HMPREF1334_RS14380 or WP_002372599.1
   MetaNetX MNXR55208

2. Tagatose-bisphosphate aldolase, EC 4.1.2.40
   D-Tagatose 1,6-biphosphate <=> Dihydroxyacetone phosphate + Glyceraldehyde 3-phosphate  (cytosol)
   Genes: HMPREF1334_RS09050 or HMPREF1334_RS05645
   MetaNetX MNXR51075

3. galactose-6-phosphate isomerase, EC 5.3.1.26
   6-Phospho-D-galactose <=> D-Tagatose 6-phosphate  (cytosol)
   Genes: HMPREF1334_RS08915 or HMPREF1334_RS08920
   MetaNetX MNXR55526

4. 3-Ketolactose galactohydrolase
   3-Ketolactose + H2O <=> 3-Keto-beta-D-galactose + beta D-glucose  (cytosol)
   Genes: HMPREF1334_RS09060 or WP_033591986.1

5. b-galactosidase, EC 3.2.1.23
   H2O + Lactose => D-Galactose + D-glucose  (cytosol)
   Genes: (HMPREF1334_RS09060 or WP_033591986.1) or (WP_033591986.1 or HMPREF1334_RS09060)
   MetaNetX MNXR93705

6. Galactokinase, EC 2.7.1.6
   ATP + D-Galactose => ADP + D-galactopyranose 1-phosphate + H+  (cytosol)
   Genes: WP_002382071.1 or HMPREF1334_RS16905
   MetaNetX MNXR32659

7. Galactose-1-Phosphate Uridylyltransferase, EC 2.7.7.10, 2.7.7.64
   D-galactopyranose 1-phosphate + H+ + UTP <=> Diphosphate + UDP-D-galactose(2-)  (cytosol)
   Genes: WP_002415968.1 or HMPREF1334_RS05395 or WP_025187501.1 or HMPREF1334_RS13360
   Rhea 14212; KEGG R00502; MetaNetX MNXR100014

8. UDPglucose 4-Epimerase, EC 5.1.3.2
   UDPglucose <=> UDP-D-galactose(2-)  (cytosol)
   Genes: HMPREF1334_RS05950 or HMPREF1334_RS11345
   KEGG R00291; MetaNetX MNXR105057

9. UDPglucose-Hexose-1-Phosphate Uridylyltransferase, EC 2.7.7.12
   D-galactopyranose 1-phosphate + UDPglucose <=> D-Glucose 1-phosphate + UDP-D-galactose(2-)  (cytosol)
   KEGG R00955; MetaNetX MNXR105090

10. UTP-Glucose-1-Phosphate Uridylyltransferase, EC 2.7.7.9
   D-Glucose 1-phosphate + H+ + UTP <=> Diphosphate + UDPglucose  (cytosol)
   Genes: HMPREF1334_RS09335 or WP_002357314.1
   MetaNetX MNXR69105

Subsystem: Galactose metabolism